salmonella_fbc (opencobra/cobrapy), a genome-scale metabolic model of Salmonella enterica subsp. enterica serovar Typhimurium str. LT2: subsystems with one or two reactions

- Ammonium + L-Glutamate + ATP -> L-Glutamine + H + Phosphate + ADP in the cytoplasm. glutamine synthetase (EC 6.3.1.2), encoded by glnA.
- L-Glutamine + H + Nicotinamide-adenine-dinucleotide-phosphate--reduced + 2-Oxoglutarate -> 2 L-Glutamate + Nicotinamide-adenine-dinucleotide-phosphate in the cytoplasm. glutamate synthase NADPH (EC 1.4.1.13), encoded by gltB and gltD.
Subsystem: Glutamate metabolism

- ATP + tRNA-Tyr + L-Tyrosine -> L-Tyrosyl-tRNA-Tyr + Diphosphate + AMP in the cytoplasm. tyrosyl tRNA synthetase (EC 6.1.1.1), encoded by tyrS.
- L-Valine + ATP + tRNA-Val -> L-Valyl-tRNA-Val + Diphosphate + AMP in the cytoplasm. Valyl tRNA synthetase (EC 6.1.1.9), encoded by valS.
Subsystem: tRNA charging

- 2-Aminoethylphosphonate + Pyruvate -> Phosphonoacetaldehyde + L-Alanine in the cytoplasm. 2 aminoethylphosphonate pyruvate transaminase (EC 2.6.1.37), encoded by phnW.
- H2O + Phosphonoacetaldehyde -> Acetaldehyde + Phosphate in the cytoplasm. phosphonoacetaldehyde hydrolase (EC 3.11.1.1), encoded by phnX.
Subsystem: aminophosphonate metabolism